Squalene and cholesterol synthesis in Streptococcus agalactiae CCUG 49086
Subsystem of AGORA2 Streptococcus agalactiae CCUG 49086, a genome-scale metabolic model of Streptococcus agalactiae CCUG 49086, version 2.01. It holds 7 reactions and 14 genes.

1. (2E,6E)-farnesyl-diphosphate diphosphate-lyase(alpha-farnesene-forming) (FDPDPL)
   Farnesyl diphosphate ⇌ alpha-Farnesene + Diphosphate  (cytosol)
   Genes: SAG0078_RS112295 or WP_001269902.1

2. Hydroxymethylglutaryl CoA reductase (ir) (HMGCOARxi), EC 1.1.1.88
   2 H+ + Hydroxymethylglutaryl-CoA + 2 NADH → CoA + (R)-mevalonate + 2 NAD+  (cytosol)
   Genes: SAG0078_RS111945

3. Mevalonate Kinase (ATP) Cytosol (MEVK1c)
   ATP + (R)-mevalonate → (R)-5-phosphonatomevalonate(3-) + ADP + H+  (cytosol)
   Genes: (WP_000659719.1 or SAG0078_RS111990) or (SAG0078_RS114205 or WP_000164273.1)

4. Phosphomevalonate Kinase, Cytosol (PMEVKc)
   (R)-5-phosphonatomevalonate(3-) + ATP → (R)-5-Diphosphomevalonate + ADP  (cytosol)
   Genes: SAG0078_RS111980 or WP_000241524.1

5. Diphosphomevalonate Decarboxylase, Cytosol (DPMVDc)
   (R)-5-Diphosphomevalonate + ATP → ADP + CO2 + Isopentenyl diphosphate + phosphate  (cytosol)
   Genes: WP_000348822.1 or SAG0078_RS111985

6. Isopentenyl-Diphosphate D-Isomerase (IPDDI), EC 5.3.3.2
   Isopentenyl diphosphate ⇌ Dimethylallyl diphosphate  (cytosol)
   Genes: SAG0078_RS111975

7. Hydroxymethylglutaryl CoA synthase (HMGCOAS), EC 2.3.3.10
   CoA + H+ + Hydroxymethylglutaryl-CoA ⇌ Acetoacetyl-CoA + Acetyl-CoA + H2O  (cytosol)
   Genes: SAG0078_RS111940 or WP_001244947.1

Genes: WP_000348822.1, SAG0078_RS111985, SAG0078_RS112295, WP_001269902.1, SAG0078_RS111945, SAG0078_RS111940, WP_001244947.1, SAG0078_RS111975, WP_000659719.1, SAG0078_RS111990, SAG0078_RS114205, WP_000164273.1, SAG0078_RS111980, WP_000241524.1